One subsystem of EMBL GEMs Corynebacterium halotolerans 307 CHAL, a genome-scale metabolic model of Corynebacterium halotolerans 307 CHAL: 4 reactions and 6 genes.
The model file names no subsystems; reactions are grouped by the subsystem or pathway that their identifiers have in BiGG, VMH, KEGG or MetaCyc, so a group may be only a fragment of its pathway.

reaction | equation | compartment | EC | gene rule | PMID
L-alanine dehydrogenase | L-Alanine + H2O + Nicotinamide adenine dinucleotide → H+ + Nicotinamide adenine dinucleotide - reduced + Ammonium + Pyruvate | cytosol | 1.4.1.1 | WP_048744059.1 | -
Pyridoxal-5-phosphate synthase | Glyceraldehyde 3-phosphate + L-Glutamine + Alpha-D-Ribose 5-phosphate → L-Glutamate + H+ + 3 H2O + Phosphate + Pyridoxal 5'-phosphate | cytosol | - | WP_048743782.1 and WP_048743786.1 | -
Ornithine transacetylase | N2-Acetyl-L-ornithine + L-Glutamate ⇌ N-Acetyl-L-glutamate + Ornithine | cytosol | 2.3.1.35 | WP_048744347.1 or WP_082144456.1 | -
PUTA3 | L-Glutamate 5-semialdehyde + H2O + Nicotinamide adenine dinucleotide → L-Glutamate + 2 H+ + Nicotinamide adenine dinucleotide - reduced | cytosol | 1.2.1.88 | WP_065421509.1 | -

Subsystem: Amino Acid Metabolism